factor 430 biosynthesis in an organism or community that the file does not name
Subsystem of E_rectale_ATCC33656 (cumbof/muODE), a genome-scale metabolic model of an organism or community that the file does not name. It holds 3 reactions and 1 gene.

1. S-Adenosyl-L-methionine:uroporphyrin-III C-methyltransferase (rxn02287_c0), EC 2.1.1.107
   2 S-Adenosyl-L-methionine + UroporphyrinogenIII <=> H+ + 2 S-Adenosyl-homocysteine + Precorrin 2  (cytosol)
   Genes: NC_012781_1_776
   KEGG R03194; MetaNetX MNXR105137

2. S-adenosyl-L-methionine:uroporphyrinogen-III C-methyltransferase (rxn05005_c0), EC 2.1.1.107
   S-Adenosyl-L-methionine + UroporphyrinogenIII <=> H+ + S-Adenosyl-homocysteine + Precorrin 1  (cytosol)
   Genes: NC_012781_1_776
   KEGG R07237; MetaNetX MNXR110922

3. S-adenosyl-L-methionine:precorrin-1 C-methyltransferase (rxn05006_c0), EC 2.1.1.107
   S-Adenosyl-L-methionine + Precorrin 1 <=> S-Adenosyl-homocysteine + Precorrin 2  (cytosol)
   Genes: NC_012781_1_776
   KEGG R07238; MetaNetX MNXR110923